One subsystem of myb71 (jotech/gapseq), a genome-scale metabolic model of an organism or community that the file does not name: 3 reactions and 3 genes.

- Phosphate + Acetyl-CoA ⇌ CoA + Acetylphosphate in the cytosol. acetyl-CoA:phosphate acetyltransferase (EC 2.3.1.8), encoded by MYb71_2_1379 or MYb71_2_699.
- ATP + Acetate ⇌ ADP + Acetylphosphate in the cytosol. ATP:acetate phosphotransferase (EC 2.7.2.1), encoded by MYb71_2_648.
- ATP + Propionate ⇌ ADP + Propionyl phosphate in the cytosol. ATP:propanoate phosphotransferase (EC 2.7.2.15, 2.7.2.1), encoded by MYb71_2_648.

Subsystem: acetate and ATP formation from acetyl-CoA I